51123.0 (lanl/friendlyNets): Pantothenate and CoA biosynthesis
Organism: [Eubacterium] saphenum
8 reactions and 6 genes.
The model file names no subsystems; reactions are grouped by the subsystem or pathway that their identifiers have in BiGG, VMH, KEGG or MetaCyc, so a group may be only a fragment of its pathway.

reaction | equation | compartment | EC | gene rule | PMID
rxn12510_c0: ATP:pantothenate 4'-phosphotransferase | PAN + ATP → 4-phosphopantothenate + ADP + H+ | cytosol | 2.7.1.33 | MCI7759147.1 | -
rxn03047_c0: ATP:pantothenate 4'-phosphotransferase | N-Pantothenoylcysteine + ATP → (R)-4'-Phosphopantothenoyl-L-cysteine + ADP + H+ | cytosol | 2.7.1.33 | MCI7759147.1 | -
rxn02128_c0: ATP:pantothenate 4'-phosphotransferase | Pantetheine + ATP → ADP + H+ + Phosphopantetheine | cytosol | 2.7.1.33, 2.7.1.34 | MCI7759147.1 | -
rxn02175_c0: ATP:pantetheine-4'-phosphate adenylyltransferase | Phosphopantetheine + ATP → PPi + Dephospho-CoA | cytosol | 2.7.7.3 | MCI7759428.1 | -
rxn00100_c0: ATP:dephospho-CoA 3'-phosphotransferase | Dephospho-CoA + ATP → ADP + CoA + H+ | cytosol | 2.7.1.24 | MCI7758431.1 | -
rxn02186_c0: 2,3-Dihydroxy-3-methylbutanoate:NADP+ oxidoreductase (isomerizing) | ALCTT + NADPH + H+ ⇌ NADP + 2,3-Dihydroxy-isovalerate | cytosol | 1.1.1.86 | MCI7758903.1 | -
rxn00898_c0: 2,3-Dihydroxy-3-methylbutanoate hydro-lyase | 2,3-Dihydroxy-isovalerate → 3-Methyl-2-oxobutanoate + H2O | cytosol | 4.2.1.9 | MCI7759766.1 or MCI7759493.1 | -
rxn06023_c0: CoA:apo-[acyl-carrier-protein] pantetheinephosphotransferase | CoA + apo-ACP → Adenosine 3-5-bisphosphate + ACP | cytosol | 2.7.8.-, 2.7.8.7 | - | -

Genes: MCI7759766.1, MCI7759493.1, MCI7758431.1, MCI7759428.1, MCI7759147.1, MCI7758903.1